Drug metabolism in Helicobacter pylori GAMchJs136i
Subsystem of AGORA2 Helicobacter pylori GAMchJs136i, a genome-scale metabolic model of Helicobacter pylori GAMchJs136i, version 2.01. It holds 4 reactions and 2 genes.
Reactions are grouped by the subsystem they have in other AGORA2 strains.

reaction | equation | compartment | EC | gene rule | PMID
Chloramphenicol Microbiota nitroreduction | Chloramphenicol + proton + Nicotinamide adenine dinucleotide phosphate - reduced <=> Water + Nicotinamide adenine dinucleotide phosphate + Nitrosochloramphenicol | cytoplasm | - | 1159064.3.1195.peg or 1159064.3.1196.peg | -
Cytochrome Cbb3 oxidase (Ubiquinol), periplasmatic | 4 proton [cytoplasm] + 0.5 O2 [cytoplasm] + Ubiquinol-8 [cytoplasm] => Water [cytoplasm] + 4 proton [periplasm] + Ubiquinone-8 [cytoplasm] | several | - | - | -
Clonazepam Microbiota nitroreduction | Clonazepam + 3 proton + 3 Nicotinamide adenine dinucleotide phosphate - reduced <=> 7-Aminoclonazepam + 2 Water + 3 Nicotinamide adenine dinucleotide phosphate | cytoplasm | - | 1159064.3.1195.peg or 1159064.3.1196.peg | -
Nitrazepam Microbiota nitroreduction | 3 proton + 3 Nicotinamide adenine dinucleotide phosphate - reduced + Nitrazepam, Benzalin, Neozepam <=> 7-Amino Nitrozepam + 2 Water + 3 Nicotinamide adenine dinucleotide phosphate | cytoplasm | - | 1159064.3.1195.peg or 1159064.3.1196.peg | -